iJN1463_naringeninB12 (ivanmm25/FLYCOP_tools): Cell Envelope Biosynthesis
Organism: Pseudomonas putida KT2440
103 reactions and 46 genes.
The model file names no subsystems; reactions are grouped by the subsystem or pathway that their identifiers have in BiGG, VMH, KEGG or MetaCyc, so a group may be only a fragment of its pathway.

reaction | equation | compartment | EC | gene rule | PMID
ETHAAL: Ethanolamine ammonia-lyase | Ethanolamine → Acetaldehyde + Ammonium | cytosol | 4.3.1.7 | PP_0543 and PP_0542 | -
FACOAL100t2pp: Fatty-acid-CoA ligase (decanoate transport via vectoral Co-A coupling) | ATP [cytosol] + CoA [cytosol] + Decanoate (n-C10:0) [periplasm] + H+ [periplasm] → AMP [cytosol] + Decanoyl-CoA (n-C10:0CoA) [cytosol] + H+ [cytosol] + Diphosphate [cytosol] | several | - | PP_4549 or PP_4550 or PP_2213 | -
FACOAE100: Fatty-acid-CoA thioesterase (decanoate) | Decanoyl-CoA (n-C10:0CoA) + H2O → CoA + Decanoate (n-C10:0) + H+ | cytosol | 3.1.2.2 | PP_4762 | -
FACOAL120t2pp: Fatty-acid-CoA ligase (dodecanoate transport via vectoral Co-A coupling) | ATP [cytosol] + CoA [cytosol] + Dodecanoate (n-C12:0) [periplasm] + H+ [periplasm] → AMP [cytosol] + Dodecanoyl-CoA (n-C12:0CoA) [cytosol] + H+ [cytosol] + Diphosphate [cytosol] | several | - | PP_4549 or PP_4550 or PP_2213 | -
FACOAE120: Fatty-acid-CoA thioesterase (dodecanoate) | Dodecanoyl-CoA (n-C12:0CoA) + H2O → CoA + Dodecanoate (n-C12:0) + H+ | cytosol | 3.1.2.2 | PP_4762 | -
FACOAL140t2pp: Fatty-acid-CoA ligase (tetradecanoate transport via vectoral Co-A coupling) | ATP [cytosol] + CoA [cytosol] + H+ [periplasm] + Tetradecanoate (n-C14:0) [periplasm] → AMP [cytosol] + H+ [cytosol] + Diphosphate [cytosol] + Tetradecanoyl-CoA (n-C14:0CoA) [cytosol] | several | - | PP_4549 or PP_4550 or PP_2213 | -
FACOAE140: Fatty-acid-CoA thioesterase (tetradecanoate) | H2O + Tetradecanoyl-CoA (n-C14:0CoA) → CoA + H+ + Tetradecanoate (n-C14:0) | cytosol | 3.1.2.2 | PP_4762 | -
FACOAL141t2pp: Fatty-acid-CoA ligase (tetradecenoate transport via vectoral Co-A coupling) | ATP [cytosol] + CoA [cytosol] + H+ [periplasm] + Tetradecenoate (n-C14:1) [periplasm] → AMP [cytosol] + H+ [cytosol] + Diphosphate [cytosol] + Tetradecenoyl-CoA (n-C14:1CoA) [cytosol] | several | - | PP_4549 or PP_4550 or PP_2213 | -
FACOAE141: Fatty-acid-CoA thioesterase (tetradecenoate) | H2O + Tetradecenoyl-CoA (n-C14:1CoA) → CoA + H+ + Tetradecenoate (n-C14:1) | cytosol | - | PP_4762 | -
FACOAL160t2pp: Fatty-acid-CoA ligase (hexadecanoate transport via vectoral Co-A coupling) | ATP [cytosol] + CoA [cytosol] + H+ [periplasm] + Hexadecanoate (n-C16:0) [periplasm] → AMP [cytosol] + H+ [cytosol] + Palmitoyl-CoA (n-C16:0CoA) [cytosol] + Diphosphate [cytosol] | several | - | PP_4549 or PP_4550 or PP_2213 | -
FACOAE160: Fatty-acid-CoA thioesterase (hexadecanoate) | H2O + Palmitoyl-CoA (n-C16:0CoA) → CoA + H+ + Hexadecanoate (n-C16:0) | cytosol | 3.1.2.2, 3.1.2.22 | PP_0418 or PP_4762 | -
FACOAL161t2pp: Fatty-acid-CoA ligase (hexadecenoate transport via vectoral Co-A coupling) | ATP [cytosol] + CoA [cytosol] + H+ [periplasm] + Hexadecenoate (n-C16:1) [periplasm] → AMP [cytosol] + H+ [cytosol] + Hexadecenoyl-CoA (n-C16:1CoA) [cytosol] + Diphosphate [cytosol] | several | - | PP_4549 or PP_4550 or PP_2213 | -
FACOAE161: Fatty-acid-CoA thioesterase (hexadecenoate) | H2O + Hexadecenoyl-CoA (n-C16:1CoA) → CoA + H+ + Hexadecenoate (n-C16:1) | cytosol | - | PP_4762 | -
FACOAL180t2pp: Fatty-acid-CoA ligase (octadecanoate transport via vectoral Co-A coupling) | ATP [cytosol] + CoA [cytosol] + H+ [periplasm] + Octadecanoate (n-C18:0) [periplasm] → AMP [cytosol] + H+ [cytosol] + Diphosphate [cytosol] + Stearoyl-CoA (n-C18:0CoA) [cytosol] | several | - | PP_4549 or PP_4550 or PP_2213 | -
FACOAE180: Fatty-acid-CoA thioesterase (octadecanoate) | H2O + Stearoyl-CoA (n-C18:0CoA) → CoA + H+ + Octadecanoate (n-C18:0) | cytosol | 3.1.2.2 | PP_4762 | -
FACOAL181t2pp: Fatty-acid-CoA ligase (octadecenoate transport via vectoral Co-A coupling) | ATP [cytosol] + CoA [cytosol] + H+ [periplasm] + Octadecenoate (n-C18:1) [periplasm] → AMP [cytosol] + H+ [cytosol] + Octadecenoyl-CoA (n-C18:1CoA) [cytosol] + Diphosphate [cytosol] | several | - | PP_4549 or PP_4550 or PP_2213 | -
FACOAE181: Fatty-acid-CoA thioesterase (octadecenoate) | H2O + Octadecenoyl-CoA (n-C18:1CoA) → CoA + H+ + Octadecenoate (n-C18:1) | cytosol | - | PP_4762 | -
FACOAL60t2pp: Fatty-acid-CoA ligase (hexanoate transport via vectoral Co-A coupling) | ATP [cytosol] + CoA [cytosol] + H+ [periplasm] + Hexanoate (n-C6:0) [periplasm] → AMP [cytosol] + H+ [cytosol] + Hexanoyl-CoA (n-C6:0CoA) [cytosol] + Diphosphate [cytosol] | several | - | PP_4549 or PP_4550 or PP_2213 | -
FACOAE60: Fatty-acid-CoA thioesterase (hexanoate) | H2O + Hexanoyl-CoA (n-C6:0CoA) → CoA + H+ + Hexanoate (n-C6:0) | cytosol | - | PP_4762 | -
FACOAL80t2pp: Fatty-acid-CoA ligase (octanoate transport via vectoral Co-A coupling) | ATP [cytosol] + CoA [cytosol] + H+ [periplasm] + Octanoate (n-C8:0) [periplasm] → AMP [cytosol] + H+ [cytosol] + Octanoyl-CoA (n-C8:0CoA) [cytosol] + Diphosphate [cytosol] | several | - | PP_4549 or PP_4550 or PP_2213 | -
FACOAE80: Fatty-acid-CoA thioesterase (octanoate) | H2O + Octanoyl-CoA (n-C8:0CoA) → CoA + H+ + Octanoate (n-C8:0) | cytosol | - | PP_4762 | -
G1PACT: Glucosamine-1-phosphate N-acetyltransferase | Acetyl-CoA + D-Glucosamine 1-phosphate → N-Acetyl-D-glucosamine 1-phosphate + CoA + H+ | cytosol | 2.3.1.157, 2.3.1.4 | PP_5411 | -
UAGDP: UDP-N-acetylglucosamine diphosphorylase | N-Acetyl-D-glucosamine 1-phosphate + H+ + UTP → Diphosphate + UDP-N-acetyl-D-glucosamine | cytosol | 2.7.7.23 | PP_5411 | -
UAG2E: UDP-N-acetylglucosamine 2-epimerase | UDP-N-acetyl-D-glucosamine ⇌ UDP-N-acetyl-D-mannosamine | cytosol | 5.1.3.14 | PP_1811 | -
UAGCVT: UDP-N-acetylglucosamine 1-carboxyvinyltransferase | Phosphoenolpyruvate + UDP-N-acetyl-D-glucosamine → Phosphate + UDP-N-acetyl-3-O-(1-carboxyvinyl)-D-glucosamine | cytosol | 2.5.1.7 | PP_0964 | -
UAPGR: UDP-N-acetylenolpyruvoylglucosamine reductase | H+ + NADPH + UDP-N-acetyl-3-O-(1-carboxyvinyl)-D-glucosamine → NADP+ + UDP-N-acetylmuramate | cytosol | 1.3.1.98 | PP_1904 or PP_3745 | -
UAMAS: UDP-N-acetylmuramoyl-L-alanine synthetase | L-Alanine + ATP + UDP-N-acetylmuramate → ADP + H+ + Phosphate + UDP-N-acetylmuramoyl-L-alanine | cytosol | 6.3.2.8 | PP_1338 or PP_0547 | -
UAMAGS: UDP-N-acetylmuramoyl-L-alanyl-D-glutamate synthetase | ATP + D-Glutamate + UDP-N-acetylmuramoyl-L-alanine → ADP + H+ + Phosphate + UDP-N-acetylmuramoyl-L-alanyl-D-glutamate | cytosol | 6.3.2.9 | PP_1335 | -
UAAGDS: UDP-N-acetylmuramoyl-L-alanyl-D-glutamyl-meso-2,6-diaminopimelate synthetase | Meso-2,6-Diaminoheptanedioate + ATP + UDP-N-acetylmuramoyl-L-alanyl-D-glutamate → ADP + H+ + Phosphate + UDP-N-acetylmuramoyl-L-alanyl-D-gamma-glutamyl-meso-2,6-diaminopimelate | cytosol | 6.3.2.13 | PP_1332 | -
UGMDDS: UDP-N-acetylmuramoyl-L-alanyl-D-glutamyl-meso-2,6-diaminopimeloyl-D-alanyl-D-alanine synthetase | D-Alanyl-D-alanine + ATP + UDP-N-acetylmuramoyl-L-alanyl-D-gamma-glutamyl-meso-2,6-diaminopimelate → ADP + H+ + Phosphate + UDP-N-acetylmuramoyl-L-alanyl-D-glutamyl-meso-2,6-diaminopimeloyl-D-alanyl-D-alanine | cytosol | 6.3.2.10 | PP_1333 | -
PAPPT3: Phospho-N-acetylmuramoyl-pentapeptide-transferase (meso-2,6-diaminopimelate) | Undecaprenyl phosphate + UDP-N-acetylmuramoyl-L-alanyl-D-glutamyl-meso-2,6-diaminopimeloyl-D-alanyl-D-alanine → Undecaprenyl-diphospho-N-acetylmuramoyl-L-alanyl-D-glutamyl-meso-2,6-diaminopimeloyl-D-alanyl-D-alanine + UMP | cytosol | 2.7.8.13 | PP_1334 | -
UAGPT3: UDP-N-acetylglucosamine-N-acetylmuramyl-(pentapeptide)pyrophosphoryl-undecaprenol N-acetylglucosamine transferase | UDP-N-acetyl-D-glucosamine + Undecaprenyl-diphospho-N-acetylmuramoyl-L-alanyl-D-glutamyl-meso-2,6-diaminopimeloyl-D-alanyl-D-alanine → H+ + Undecaprenyl-diphospho-N-acetylmuramoyl-(N-acetylglucosamine)-L-ala-D-glu-meso-2,6-diaminopimeloyl-D-ala-D-ala + UDP | cytosol | 2.4.1.227 | PP_1337 | -
ACGAMT: UDP-N-acetylglucosamine:undecaprenylphosphate N-acetylglucosamine -1-phosphate transferase | UDP-N-acetyl-D-glucosamine + Undecaprenyl phosphate → UMP + Undecaprenyl diphospho N-acetyl-glucosamine | cytosol | - | PP_1804 | -
G1PTT: Glucose-1-phosphate thymidylyltransferase | DTTP + D-Glucose 1-phosphate + H+ → DTDPglucose + Diphosphate | cytosol | 2.7.7.24 | PP_1783 | -
TDPGDH: DTDPglucose 4,6-dehydratase | DTDPglucose → DTDP-4-dehydro-6-deoxy-D-glucose + H2O | cytosol | 4.2.1.46 | PP_1785 | -
TDPDRE: DTDP-4-dehydrorhamnose 3,5-epimerase | DTDP-4-dehydro-6-deoxy-D-glucose → DTDP-4-dehydro-6-deoxy-L-mannose | cytosol | 5.1.3.13 | PP_0265 or PP_1782 | -
TDPDRR: DTDP-4-dehydrorhamnose reductase | DTDP-4-dehydro-6-deoxy-L-mannose + H+ + NADPH → DTDP-L-rhamnose + NADP+ | cytosol | 1.1.1.133 | PP_1784 or PP_0500 | -
GALUi: UTP-glucose-1-phosphate uridylyltransferase (irreversible) | D-Glucose 1-phosphate + H+ + UTP → Diphosphate + UDPglucose | cytosol | 2.7.7.64, 2.7.7.9 | PP_3821 | -
GF6PTA: Glutamine-fructose-6-phosphate transaminase | D-Fructose 6-phosphate + L-Glutamine → D-Glucosamine 6-phosphate + L-Glutamate | cytosol | 2.6.1.16 | PP_5409 | -
PGAMT: Phosphoglucosamine mutase | D-Glucosamine 1-phosphate ⇌ D-Glucosamine 6-phosphate | cytosol | 5.4.2.10 | PP_4716 or PP_5288 | -
GLUR: Glutamate racemase | D-Glutamate ⇌ L-Glutamate | cytosol | 5.1.1.3 | PP_0736 | -
MAN1PT2: Mannose-1-phosphate guanylyltransferase (GDP) | GDP + H+ + D-Mannose 1-phosphate → GDP-D-mannose + Phosphate | cytosol | 2.7.7.22 | PP_1277 or PP_1776 | -
GMAND: GDP-D-mannose dehydratase | GDP-D-mannose → GDP-4-dehydro-6-deoxy-D-mannose + H2O | cytosol | 4.2.1.47 | PP_1799 | -
MI1PP: Myo-inositol 1-phosphatase | H2O + 1D-myo-Inositol 1-phosphate → Myo-Inositol + Phosphate | cytosol | 3.1.3.25 | PP_0838 | -
UDCPDP: Undecaprenyl-diphosphatase | H2O + Undecaprenyl diphosphate → H+ + Phosphate + Undecaprenyl phosphate | cytosol | - | PP_2862 | -
UDCPDPpp: Undecaprenyl-diphosphatase (periplasm) | H2O + Undecaprenyl diphosphate → H+ + Phosphate + Undecaprenyl phosphate | periplasm | - | PP_2862 | -
ALAALAr: D-alanine-D-alanine ligase (reversible) | 2 D-Alanine + ATP ⇌ ADP + D-Alanyl-D-alanine + H+ + Phosphate | cytosol | 6.3.2.4 | PP_4346 or PP_1339 | -
3OAR40: 3-oxoacyl-[acyl-carrier-protein] reductase (n-C4:0) | Acetoacetyl-ACP + H+ + NADPH ⇌ (3R)-3-Hydroxyacyl-[acyl-carrier protein] + NADP+ | cytosol | 1.1.1.100 | PP_1914 | -
3HAD40: 3-hydroxyacyl-[acyl-carrier-protein] dehydratase (n-C4:0) | (3R)-3-Hydroxyacyl-[acyl-carrier protein] → But-2-enoyl-[acyl-carrier protein] + H2O | cytosol | 4.2.1.58 | PP_1602 or PP_4174 | -
EAR40y: Enoyl-[acyl-carrier-protein] reductase (NADPH) (n-C4:0) | But-2-enoyl-[acyl-carrier protein] + H+ + NADPH → Butyryl-ACP (n-C4:0ACP) + NADP+ | cytosol | 2.3.1.86 | - | -
3OAS60: 3-oxoacyl-[acyl-carrier-protein] synthase (n-C6:0) | Butyryl-ACP (n-C4:0ACP) + H+ + Malonyl-[acyl-carrier protein] → 3-Oxohexanoyl-[acyl-carrier protein] + Acyl carrier protein + CO2 | cytosol | 2.3.1.86 | PP_1916 or PP_4175 or PP_3303 | -
3OAR60: 3-oxoacyl-[acyl-carrier-protein] reductase (n-C6:0) | 3-Oxohexanoyl-[acyl-carrier protein] + H+ + NADPH ⇌ (R)-3-Hydroxyhexanoyl-[acyl-carrier protein] + NADP+ | cytosol | 1.1.1.100, 2.3.1.-, 2.3.1.85 | PP_1914 | -
3HAD60: 3-hydroxyacyl-[acyl-carrier-protein] dehydratase (n-C6:0) | (R)-3-Hydroxyhexanoyl-[acyl-carrier protein] → H2O + Trans-Hex-2-enoyl-[acyl-carrier protein] | cytosol | 2.3.1.-, 2.3.1.85, 2.3.1.86 | PP_4174 or PP_1602 | -
EAR60y: Enoyl-[acyl-carrier-protein] reductase (NADPH) (n-C6:0) | H+ + NADPH + Trans-Hex-2-enoyl-[acyl-carrier protein] → Hexanoyl-ACP (n-C6:0ACP) + NADP+ | cytosol | 2.3.1.86 | - | -
3OAS80: 3-oxoacyl-[acyl-carrier-protein] synthase (n-C8:0) | H+ + Hexanoyl-ACP (n-C6:0ACP) + Malonyl-[acyl-carrier protein] → 3-Oxooctanoyl-[acyl-carrier protein] + Acyl carrier protein + CO2 | cytosol | 2.3.1.86 | PP_1916 or PP_4175 or PP_3303 | -
3OAR80: 3-oxoacyl-[acyl-carrier-protein] reductase (n-C8:0) | 3-Oxooctanoyl-[acyl-carrier protein] + H+ + NADPH ⇌ (R)-3-Hydroxyoctanoyl-[acyl-carrier protein] + NADP+ | cytosol | 1.1.1.100, 2.3.1.-, 2.3.1.85 | PP_1914 | -
3HAD80: 3-hydroxyacyl-[acyl-carrier-protein] dehydratase (n-C8:0) | (R)-3-Hydroxyoctanoyl-[acyl-carrier protein] → H2O + Trans-Oct-2-enoyl-[acyl-carrier protein] | cytosol | 2.3.1.-, 2.3.1.85, 2.3.1.86 | PP_1602 or PP_4174 | -
EAR80y: Enoyl-[acyl-carrier-protein] reductase (NADPH) (n-C8:0) | H+ + NADPH + Trans-Oct-2-enoyl-[acyl-carrier protein] → Octanoyl-ACP (n-C8:0ACP) + NADP+ | cytosol | 2.3.1.86 | - | -
FA80ACPHi: Fatty-acyl-ACP hydrolase | H2O + Octanoyl-ACP (n-C8:0ACP) → Acyl carrier protein + H+ + Octanoate (n-C8:0) | cytosol | 3.1.2.21 | PP_0922 | -
3OAS100: 3-oxoacyl-[acyl-carrier-protein] synthase (n-C10:0) | H+ + Malonyl-[acyl-carrier protein] + Octanoyl-ACP (n-C8:0ACP) → 3-Oxodecanoyl-[acyl-carrier protein] + Acyl carrier protein + CO2 | cytosol | 2.3.1.86 | PP_1916 or PP_4175 or PP_3303 | -
3OAR100: 3-oxoacyl-[acyl-carrier-protein] reductase (n-C10:0) | 3-Oxodecanoyl-[acyl-carrier protein] + H+ + NADPH ⇌ (R)-3-Hydroxydecanoyl-[acyl-carrier protein] + NADP+ | cytosol | 1.1.1.100, 2.3.1.-, 2.3.1.85 | PP_1914 | -
3HAD100: 3-hydroxyacyl-[acyl-carrier-protein] dehydratase (n-C10:0) | (R)-3-Hydroxydecanoyl-[acyl-carrier protein] → H2O + Trans-Dec-2-enoyl-[acyl-carrier protein] | cytosol | 2.3.1.-, 2.3.1.85, 2.3.1.86 | PP_1602 or PP_4174 | -
T2DECAI: Trans-2-decenoyl-ACP isomerase | Trans-Dec-2-enoyl-[acyl-carrier protein] ⇌ Cis-dec-3-enoyl-[acyl-carrier protein] (n-C10:1) | cytosol | - | PP_4174 | -
3OAS121: 3-oxoacyl-[acyl-carrier-protein] synthase (n-C12:1) | Cis-dec-3-enoyl-[acyl-carrier protein] (n-C10:1) + H+ + Malonyl-[acyl-carrier protein] → 3-oxo-cis-dodec-5-enoyl-[acyl-carrier protein] + Acyl carrier protein + CO2 | cytosol | 2.3.1.41 | PP_4175 | -
3OAR121: 3-oxoacyl-[acyl-carrier-protein] reductase (n-C12:1) | 3-oxo-cis-dodec-5-enoyl-[acyl-carrier protein] + H+ + NADPH → (R)-3-hydroxy-cis-dodec-5-enoyl-[acyl-carrier protein] + NADP+ | cytosol | 1.1.1.100 | PP_1914 | -
3HAD121: 3-hydroxyacyl-[acyl-carrier-protein] dehydratase (n-C12:1) | (R)-3-hydroxy-cis-dodec-5-enoyl-[acyl-carrier protein] → H2O + Trans-3-cis-5-dodecenoyl-[acyl-carrier protein] | cytosol | 4.2.1.61 | PP_4174 or PP_1602 | -
EAR121x: Enoyl-[acyl-carrier-protein] reductase (NADH) (n-C12:1) | H+ + NADH + Trans-3-cis-5-dodecenoyl-[acyl-carrier protein] → Cis-dodec-5-enoyl-[acyl-carrier protein] (n-C12:1) + NAD+ | cytosol | 1.3.1.9 | PP_4635 | -
3OAS141: 3-oxoacyl-[acyl-carrier-protein] synthase (n-C14:1) | Cis-dodec-5-enoyl-[acyl-carrier protein] (n-C12:1) + H+ + Malonyl-[acyl-carrier protein] → 3-oxo-cis-myristol-7-eoyl-[acyl-carrier protein] + Acyl carrier protein + CO2 | cytosol | 2.3.1.41 | PP_4175 | -
3OAR141: 3-oxoacyl-[acyl-carrier-protein] reductase (n-C14:1) | 3-oxo-cis-myristol-7-eoyl-[acyl-carrier protein] + H+ + NADPH → (R)-3-hydroxy-cis-myristol-7-eoyl-[acyl-carrier protein] + NADP+ | cytosol | 1.1.1.100 | PP_1914 | -
3HAD141: 3-hydroxyacyl-[acyl-carrier-protein] dehydratase (n-C14:1) | (R)-3-hydroxy-cis-myristol-7-eoyl-[acyl-carrier protein] → H2O + Trans-3-cis-7-myristoleoyl-[acyl-carrier protein] | cytosol | 4.2.1.61 | PP_4174 or PP_1602 | -
EAR141y: Enoyl-[acyl-carrier-protein] reductase (NADPH) (n-C14:1) | H+ + NADPH + Trans-3-cis-7-myristoleoyl-[acyl-carrier protein] → NADP+ + Cis-tetradec-7-enoyl-[acyl-carrier protein] (n-C14:1) | cytosol | 1.3.1.10 | - | -
FA141ACPHi: Fatty-acyl-ACP hydrolase | H2O + Cis-tetradec-7-enoyl-[acyl-carrier protein] (n-C14:1) → Acyl carrier protein + H+ + Tetradecenoate (n-C14:1) | cytosol | 3.1.2.14 | PP_0922 | -
3OAS161: 3-oxoacyl-[acyl-carrier-protein] synthase (n-C16:1) | H+ + Malonyl-[acyl-carrier protein] + Cis-tetradec-7-enoyl-[acyl-carrier protein] (n-C14:1) → 3-oxo-cis-palm-9-eoyl-[acyl-carrier protein] + Acyl carrier protein + CO2 | cytosol | 2.3.1.41 | PP_4175 | -
3OAR161: 3-oxoacyl-[acyl-carrier-protein] reductase (n-C16:1) | 3-oxo-cis-palm-9-eoyl-[acyl-carrier protein] + H+ + NADPH → (R)-3-hydroxy-cis-palm-9-eoyl-[acyl-carrier protein] + NADP+ | cytosol | 1.1.1.100 | PP_1914 | -
3HAD161: 3-hydroxyacyl-[acyl-carrier-protein] dehydratase (n-C16:1) | (R)-3-hydroxy-cis-palm-9-eoyl-[acyl-carrier protein] → H2O + Trans-3-cis-9-palmitoleoyl-[acyl-carrier protein] | cytosol | 4.2.1.61 | PP_4174 or PP_1602 | -
EAR161y: Enoyl-[acyl-carrier-protein] reductase (NADPH) (n-C16:1) | H+ + NADPH + Trans-3-cis-9-palmitoleoyl-[acyl-carrier protein] → Cis-hexadec-9-enoyl-[acyl-carrier protein] (n-C16:1) + NADP+ | cytosol | 1.3.1.10 | - | -
FA161ACPHi: Fatty-acyl-ACP hydrolase | H2O + Cis-hexadec-9-enoyl-[acyl-carrier protein] (n-C16:1) → Acyl carrier protein + H+ + Hexadecenoate (n-C16:1) | cytosol | 3.1.2.14 | PP_0922 | -
3OAS181: 3-oxoacyl-[acyl-carrier-protein] synthase (n-C18:1) | H+ + Cis-hexadec-9-enoyl-[acyl-carrier protein] (n-C16:1) + Malonyl-[acyl-carrier protein] → 3-oxo-cis-vacc-11-enoyl-[acyl-carrier protein] + Acyl carrier protein + CO2 | cytosol | 2.3.1.179 | PP_4175 | -
3OAR181: 3-oxoacyl-[acyl-carrier-protein] reductase (n-C18:1) | 3-oxo-cis-vacc-11-enoyl-[acyl-carrier protein] + H+ + NADPH → (R)-3-hydroxy-cis-vacc-11-enoyl-[acyl-carrier protein] + NADP+ | cytosol | 1.1.1.100 | PP_1914 | -
3HAD181: 3-hydroxyacyl-[acyl-carrier-protein] dehydratase (n-C18:1) | (R)-3-hydroxy-cis-vacc-11-enoyl-[acyl-carrier protein] → H2O + Trans-3-cis-11-vacceoyl-[acyl-carrier protein] | cytosol | 4.2.1.61 | PP_1602 or PP_4174 | -
EAR181y: Enoyl-[acyl-carrier-protein] reductase (NADPH) (n-C18:1) | H+ + NADPH + Trans-3-cis-11-vacceoyl-[acyl-carrier protein] → NADP+ + Cis-octadec-11-enoyl-[acyl-carrier protein] (n-C18:1) | cytosol | 1.3.1.10 | - | -
EAR121y: Enoyl-[acyl-carrier-protein] reductase (NADPH) (n-C12:1) | H+ + NADPH + Trans-3-cis-5-dodecenoyl-[acyl-carrier protein] → Cis-dodec-5-enoyl-[acyl-carrier protein] (n-C12:1) + NADP+ | cytosol | 1.3.1.10 | - | -
EAR100y: Enoyl-[acyl-carrier-protein] reductase (NADPH) (n-C10:0) | H+ + NADPH + Trans-Dec-2-enoyl-[acyl-carrier protein] → Decanoyl-ACP (n-C10:0ACP) + NADP+ | cytosol | 2.3.1.86 | - | -
FA100ACPHi: Fatty-acyl-ACP hydrolase | Decanoyl-ACP (n-C10:0ACP) + H2O → Acyl carrier protein + Decanoate (n-C10:0) + H+ | cytosol | 3.1.2.21 | PP_0922 | -
3OAS120: 3-oxoacyl-[acyl-carrier-protein] synthase (n-C12:0) | Decanoyl-ACP (n-C10:0ACP) + H+ + Malonyl-[acyl-carrier protein] → 3-Oxododecanoyl-[acyl-carrier protein] + Acyl carrier protein + CO2 | cytosol | 2.3.1.86 | PP_1916 or PP_4175 or PP_3303 | -
3OAR120: 3-oxoacyl-[acyl-carrier-protein] reductase (n-C12:0) | 3-Oxododecanoyl-[acyl-carrier protein] + H+ + NADPH ⇌ (R)-3-Hydroxydodecanoyl-[acyl-carrier protein] + NADP+ | cytosol | 1.1.1.100, 2.3.1.-, 2.3.1.85 | PP_1914 | -
3HAD120: 3-hydroxyacyl-[acyl-carrier-protein] dehydratase (n-C12:0) | (R)-3-Hydroxydodecanoyl-[acyl-carrier protein] → H2O + Trans-Dodec-2-enoyl-[acyl-carrier protein] | cytosol | 2.3.1.-, 2.3.1.85, 2.3.1.86 | PP_4174 or PP_1602 | -
EAR120y: Enoyl-[acyl-carrier-protein] reductase (NADPH) (n-C12:0) | H+ + NADPH + Trans-Dodec-2-enoyl-[acyl-carrier protein] → Dodecanoyl-ACP (n-C12:0ACP) + NADP+ | cytosol | 2.3.1.86 | - | -
FA120ACPHi: Fatty-acyl-ACP hydrolase | Dodecanoyl-ACP (n-C12:0ACP) + H2O → Acyl carrier protein + Dodecanoate (n-C12:0) + H+ | cytosol | 3.1.2.21 | PP_0922 | -
3OAS140: 3-oxoacyl-[acyl-carrier-protein] synthase (n-C14:0) | Dodecanoyl-ACP (n-C12:0ACP) + H+ + Malonyl-[acyl-carrier protein] → 3-Oxotetradecanoyl-[acyl-carrier protein] + Acyl carrier protein + CO2 | cytosol | 2.3.1.86 | PP_1916 or PP_4175 or PP_3303 | -
3OAR140: 3-oxoacyl-[acyl-carrier-protein] reductase (n-C14:0) | 3-Oxotetradecanoyl-[acyl-carrier protein] + H+ + NADPH ⇌ (R)-3-Hydroxytetradecanoyl-[acyl-carrier protein] + NADP+ | cytosol | 1.1.1.100, 2.3.1.-, 2.3.1.85 | PP_1914 | -
3HAD140: 3-hydroxyacyl-[acyl-carrier-protein] dehydratase (n-C14:0) | (R)-3-Hydroxytetradecanoyl-[acyl-carrier protein] → H2O + Trans-Tetradec-2-enoyl-[acyl-carrier protein] | cytosol | 2.3.1.-, 2.3.1.85, 2.3.1.86 | PP_1602 or PP_4174 | -
EAR140y: Enoyl-[acyl-carrier-protein] reductase (NADPH) (n-C14:0) | H+ + NADPH + Trans-Tetradec-2-enoyl-[acyl-carrier protein] → Myristoyl-ACP (n-C14:0ACP) + NADP+ | cytosol | 2.3.1.86 | - | -
FA140ACPHi: Fatty-acyl-ACP hydrolase | H2O + Myristoyl-ACP (n-C14:0ACP) → Acyl carrier protein + H+ + Tetradecanoate (n-C14:0) | cytosol | 3.1.2.14 | PP_0922 | -
3OAS160: 3-oxoacyl-[acyl-carrier-protein] synthase (n-C16:0) | H+ + Malonyl-[acyl-carrier protein] + Myristoyl-ACP (n-C14:0ACP) → 3-Oxohexadecanoyl-[acyl-carrier protein] + Acyl carrier protein + CO2 | cytosol | 2.3.1.86 | PP_1916 or PP_4175 or PP_3303 | -
3OAR160: 3-oxoacyl-[acyl-carrier-protein] reductase (n-C16:0) | 3-Oxohexadecanoyl-[acyl-carrier protein] + H+ + NADPH ⇌ R-3-hydroxypalmitoyl-[acyl-carrier protein] + NADP+ | cytosol | 1.1.1.100, 2.3.1.-, 2.3.1.85 | PP_1914 | -
3HAD160: 3-hydroxyacyl-[acyl-carrier-protein] dehydratase (n-C16:0) | R-3-hydroxypalmitoyl-[acyl-carrier protein] → H2O + Trans-Hexadec-2-enoyl-[acyl-carrier protein] | cytosol | 2.3.1.-, 2.3.1.85, 2.3.1.86 | PP_1602 or PP_4174 | -
EAR160y: Enoyl-[acyl-carrier-protein] reductase (NADPH) (n-C16:0) | H+ + NADPH + Trans-Hexadec-2-enoyl-[acyl-carrier protein] → NADP+ + Palmitoyl-ACP (n-C16:0ACP) | cytosol | 1.3.1.10 | - | -
FA160ACPHi: Fatty-acyl-ACP hydrolase | H2O + Palmitoyl-ACP (n-C16:0ACP) → Acyl carrier protein + H+ + Hexadecanoate (n-C16:0) | cytosol | 3.1.2.14 | PP_0922 | -
3OAS180: 3-oxoacyl-[acyl-carrier-protein] synthase (n-C18:0) | H+ + Malonyl-[acyl-carrier protein] + Palmitoyl-ACP (n-C16:0ACP) → 3-Oxooctadecanoyl-[acyl-carrier protein] + Acyl carrier protein + CO2 | cytosol | 2.3.1.41 | PP_4175 | -
3OAR180: 3-oxoacyl-[acyl-carrier-protein] reductase (n-C18:0) | 3-Oxooctadecanoyl-[acyl-carrier protein] + H+ + NADPH ⇌ (R)-3-Hydroxyoctadecanoyl-[acyl-carrier protein] + NADP+ | cytosol | 1.1.1.100 | PP_1914 | -
3HAD180: 3-hydroxyacyl-[acyl-carrier-protein] dehydratase (n-C18:0) | (R)-3-Hydroxyoctadecanoyl-[acyl-carrier protein] → H2O + Trans-octadec-2-enoyl-[acyl-carrier protein] | cytosol | 2.3.1.-, 4.2.1.-, 4.2.1.61 | PP_1602 or PP_4174 | -
EAR180y: Enoyl-[acyl-carrier-protein] reductase (NADPH) (n-C18:0) | H+ + NADPH + Trans-octadec-2-enoyl-[acyl-carrier protein] → Octadecanoyl-ACP (n-C18:0ACP) + NADP+ | cytosol | 1.3.1.10 | - | -

Genes: PP_1602, PP_4174, PP_0543, PP_0542, PP_0922, PP_4762, PP_0418, PP_4549, PP_4550, PP_2213, PP_5411, PP_1783, PP_3821, PP_5409, PP_0736, PP_1799, PP_1277, PP_1776, PP_0838, PP_1334, PP_4716, PP_5288, PP_0265, PP_1782, PP_1784, PP_0500, PP_1785, PP_1332, PP_1811, PP_0964, PP_1337, PP_1335, PP_1338, PP_0547, PP_1904, PP_3745, PP_2862, PP_1333, PP_4635, PP_1804, PP_4346, PP_1339, PP_1914, PP_1916, PP_4175, PP_3303